De Novo Triacylglycerol Biosynthesis TG(18:0/14:0/14:1(9Z)) (PW170124)

Organism: Rattus norvegicus
Category: Metabolic
Propagated by homology from PW019122

Reactions among these elements:
1. Dihydroxyacetone phosphate + NADH => Glycerol 3-phosphate + NAD; catalysed by Glycerol-3-phosphate dehydrogenase [NAD(+)], cytoplasmic
2. Stearoyl-CoA + Glycerol 3-phosphate => Coenzyme A + LysoPA(18:0/0:0); catalysed by Glycerol-3-phosphate acyltransferase (Gpat2), glycerol-3-phosphate acyltransferase
3. LysoPA(18:0/0:0) + Tetradecanoyl-CoA  => Coenzyme A + PA(18:0/14:0); catalysed by 1-Acyl-sn-glycerol-3-phosphate acyltransferase
4. PA(18:0/14:0) + Water => DG(18:0/14:0/0:0) + Phosphate; catalysed by Phosphatidate phosphatase
5. DG(18:0/14:0/0:0) + Myristoleoyl-CoA => TG(18:0/14:0/14:1(9Z)) + Coenzyme A; catalysed by Diacylglycerol O-acyltransferase

Proteins:
Glycerol-3-phosphate dehydrogenase [NAD(+)], cytoplasmic (Gpd1, Q5I0F4)

Metabolites:
Coenzyme A; DG(18:0/14:0/0:0); Dihydroxyacetone phosphate; Glycerol 3-phosphate; Hydrogen Ion; LysoPA(18:0/0:0); Myristoleoyl-CoA; NAD; NADH; PA(18:0/14:0); Phosphate; Stearoyl-CoA; Tetradecanoyl-CoA ; TG(18:0/14:0/14:1(9Z)); Water

Summary:
A triglyceride (TG, triacylglycerol, TAG, or triacylglyceride) is an ester derived from glycerol and three fatty acids. Triglycerides are the main constituents of body fat in humans and other animals, as well as vegetable fat. They are also present in the blood to enable the bidirectional transference of adipose fat and blood glucose from the liver, and are a major component of human skin oils. (Wikipedia) De novo biosynthesis of triglycerides is also known as the phosphatidic acid pathway, and it is mainly associated with the liver and adipose tissue. All membrane-localized enzymes are coloured dark green in the image. First, dihydroxyacetone phosphate (or glycerone phosphate) from glycolysis is used by the cytosolic enzyme glycerol-3-phosphate dehydrogenase [NAD(+)] to synthesize sn-glycerol 3-phosphate. Second, the mitochondrial outer membrane enzyme glycerol-3-phosphate acyltransferase esterifies an acyl-group to the sn-1 position of sn-glycerol 3-phosphate to form 1-acyl-sn-glycerol 3-phosphate (lysophosphatidic acid or LPA). The next three steps are localized to the endoplasmic reticulum membrane. The enzyme 1-acyl-sn-glycerol-3-phosphate acyltransferase converts LPA into phosphatidic acid (1,2-diacyl-sn-glycerol 3-phosphate) by esterifying an acyl-group to the sn-2 position of the glycerol backbone. Next, magnesium-dependent phosphatidate phosphatase catalyzes the conversion of phosphatidic acid into diacylglycerol. Last, the enzyme diacylglycerol O-acyltransferase synthesizes triacylglycerol from diacylglycerol and a fatty acyl-CoA.